One subsystem of L_lactis_3A (DriesClose/Validation-PaRMMoSaHN), a genome-scale metabolic model of an organism or community that the file does not name: 3 reactions and 5 genes.

1. 1-Deoxy-D-xylulose-5-phosphate pyruvate-lyase (carboxylating), EC 2.2.1.7, 4.1.3.37
   H+ + Pyruvate + Glyceraldehyde3-phosphate => CO2 + 1-deoxy-D-xylulose5-phosphate  (cytosol)
   Genes: EABAIN_07625 or EABAIN_09025

2. RXN-9787, EC 2.8.1.7
   L-Cysteine + a [ThiI sulfur-carrier protein]-L-cysteine => L-Alanine + a ThiI persulfide  (cytosol)
   Genes: EABAIN_02535 or EABAIN_09765 or EABAIN_10410

3. RXN-9788, EC 2.8.1.7
   2 Reducedferredoxin + a ThiI persulfide + Adenylated-ThiS-Proteins => AMP + 2 Oxidizedferredoxin + a [ThiI sulfur-carrier protein]-L-cysteine + C-terminal Gly-NH-CH(2)-C(O)SH residue  (cytosol)
   Genes: EABAIN_02535 or EABAIN_09765 or EABAIN_10410

Subsystem: thiazole component of thiamine diphosphate biosynthesis II